Glycerolipid metabolism - Klebsiella pneumoniae blaNDM-1
KEGG pathway kpb00561
Organism: Klebsiella pneumoniae blaNDM-1 (Prokaryotes > Bacteria > Enterobacteria > Klebsiella)
Derived from the reference map by orthology, which does not show that the pathway is active here.
Class: Metabolism > Lipid metabolism

Reactions
  sn-Glycerol 3-phosphate => 1-Acyl-sn-glycerol 3-phosphate. sn-Glycerol 3-phosphate + Acyl-CoA <=> 1-Acyl-sn-glycerol 3-phosphate + CoA (R00851, EC 2.3.1.15). Catalysed by glycerol-3-phosphate O-acyltransferase: FH42_18475.
  1-Acyl-sn-glycerol 3-phosphate => Phosphatidate. Phosphatidate + CoA <=> 1-Acyl-sn-glycerol 3-phosphate + Acyl-CoA (R02241, EC 2.3.1.51). Catalysed by 1-acyl-sn-glycerol-3-phosphate acyltransferase: FH42_13445.
  Glycerol => sn-Glycerol 3-phosphate. ATP + Glycerol <=> ADP + sn-Glycerol 3-phosphate (R00847, EC 2.7.1.30). Catalysed by glycerol kinase: glpK (FH42_16405), FH42_24015.
  Acyl phosphate + sn-Glycerol 3-phosphate => 1-Acyl-sn-glycerol 3-phosphate. Acyl phosphate + sn-Glycerol 3-phosphate <=> 1-Acyl-sn-glycerol 3-phosphate + Orthophosphate (R12241, EC 2.3.1.275). Catalysed by acyl phosphate:glycerol-3-phosphate acyltransferase: FH42_13585.
  1,2-Diacyl-sn-glycerol => Phosphatidate. ATP + 1,2-Diacyl-sn-glycerol <=> ADP + Phosphatidate (R02240, EC 2.7.1.107). Catalysed by diacylglycerol kinase (ATP): FH42_18480.
  Digalactosyl-diacylglycerol => 1,2-Diacyl-3-beta-D-galactosyl-sn-glycerol. Digalactosyl-diacylglycerol + H2O <=> 1,2-Diacyl-3-beta-D-galactosyl-sn-glycerol + D-Galactose (R04470, EC 3.2.1.22). Catalysed by alpha-galactosidase: FH42_18875; alpha-galactosidase: FH42_17370.
  Glycerol <=> Glycerone. Glycerol + NAD+ <=> Glycerone + NADH + H+ (R01034, EC 1.1.1.6). Catalysed by glycerol dehydrogenase: gldA (FH42_13750), gldA (FH42_17560).
  Glycerone => Glycerone phosphate. Phosphoenolpyruvate + Glycerone <=> Pyruvate + Glycerone phosphate (R01012, EC 2.7.1.121). Catalysed by phosphoenolpyruvate---glycerone phosphotransferase subunit DhaK: FH42_13760; phosphoenolpyruvate---glycerone phosphotransferase subunit DhaL: FH42_13765; phosphoenolpyruvate---glycerone phosphotransferase subunit DhaM: FH42_13770.
  D-Glycerate => 2-Phospho-D-glycerate. D-Glycerate + ATP <=> 2-Phospho-D-glycerate + ADP (R08572, EC 2.7.1.165). Catalysed by glycerate 2-kinase: FH42_13975, FH42_11665, FH42_04465; glycerate 2-kinase: FH42_02155.
  Glycerol <=> D-Glyceraldehyde. Glycerol + NADP+ <=> D-Glyceraldehyde + NADPH + H+ (R01041, EC 1.1.1.2). Catalysed by alcohol dehydrogenase (NADP+): FH42_16505.
  Glycerol => 3-Hydroxypropanal. Glycerol <=> 3-Hydroxypropanal + H2O (R01047, EC 4.2.1.30). Catalysed by glycerol dehydratase large subunit: pduC (FH42_13720); glycerol dehydratase medium subunit: FH42_13715; glycerol dehydratase small subunit: FH42_13710.
  3-Hydroxypropanal => Propane-1,3-diol. Propane-1,3-diol + NAD+ <=> 3-Hydroxypropanal + NADH + H+ (R03119, EC 1.1.1.202). Catalysed by 1,3-propanediol dehydrogenase: FH42_13730.
  Acyl-[acyl-carrier protein] => Acyl phosphate. Acyl-[acyl-carrier protein] + Orthophosphate <=> Acyl phosphate + Acyl-carrier protein (R12240, EC 2.3.1.274). Catalysed by phosphate acyltransferase: FH42_01290.

Compounds on the reference map, across all species
UDP-glucose; Acyl-CoA; sn-Glycerol 3-phosphate; D-Glucose 1-phosphate; Glycerone phosphate; Glycerol; Fatty acid; Acyl-[acyl-carrier protein]; Glycerone; 3-Phospho-D-glycerate; D-Glycerate; Phosphatidate; Triacylglycerol; D-Glyceraldehyde; 2-Phospho-D-glycerate; 1,2-Diacyl-sn-glycerol; 1-Acyl-sn-glycerol 3-phosphate; 3-Hydroxypropanal; 1-Acylglycerol; Acyl phosphate; Propane-1,3-diol; 1,2-Diacyl-3-beta-D-galactosyl-sn-glycerol; 3-D-Glucosyl-1,2-diacylglycerol; 2-Acyl-3-O-(beta-D-galactosyl)-sn-glycerol; 1,2-Diacyl-3-[3-(alpha-D-N-acetylneuraminyl)-beta-D-galactosyl]-sn-glycerol; 3-beta-D-Galactosyl-sn-glycerol; Digalactosyl-diacylglycerol; Acyl1-monogalactosyl-diacylglycerol; Diglucosyldiacylglycerol; Glycerophosphoglycoglycerolipid; Lipoteichoic acid; 1,2-Diacyl-3-alpha-D-glucosyl-sn-glycerol; alpha-Kojibiosyldiacylglycerol; UDP-6-sulfoquinovose; Sulfoquinovosyldiacylglycerol; Glycerophosphoglycoglycerolipid; Lipoteichoic acid; 1,2-Diacyl-3-O-[beta-D-galactosyl-(1->6)-beta-D-galactosyl]-sn-glycerol

Related pathways
  Glycolysis / Gluconeogenesis; Fatty acid degradation; Glycerophospholipid metabolism
